Flavonoid, isoflavonoid, and polyphenol metabolism in Escherichia coli KTE163
Subsystem of AGORA2 Escherichia coli KTE163, a genome-scale metabolic model of Escherichia coli KTE163, version 2.01. It holds 23 reactions and 21 genes.

1. S-Adenosyl-L-methionine:zymosterol C-methyltransferase
   S-Adenosyl-L-methionine + zymosterol <-> S-Adenosyl-L-homocysteine + Fecosterol + proton  (cytosol)
   Genes: WKG_RS08195 or WP_000816232.1

2. S-Adenosyl-L-methionine: Cycloartenol Methyltransferase
   S-Adenosyl-L-methionine + Cycloartenol <-> 24-Methylenecycloartanol + S-Adenosyl-L-homocysteine + proton  (cytosol)
   Genes: WKG_RS08195 or WP_000816232.1

3. S-Adenosyl-L-methionine:cytochrome-c-L-lysine N6-methyltransferase
   Protein N6,N6-dimethyl-L-lysine + S-Adenosyl-L-methionine <-> Protein N6,N6,N6-trimethyl-L-lysine + S-Adenosyl-L-homocysteine  (cytosol)
   Genes: WKG_RS10910

4. S-Adenosyl-L-methionine:calmodulin-L-lysine N6-methyltransferase
   S-Adenosyl-L-methionine + Calmodulin L-lysine <-> S-Adenosyl-L-homocysteine + Calmodulin N6-methyl-L-lysine + proton  (cytosol)
   Genes: WKG_RS10910

5. S-adenosyl-L-methionine:16-methoxy-2,3-dihydro-3-hydroxytabersonine N-methyltransferase
   16-Methoxy-2,3-dihydro-3-hydroxytabersonine + S-Adenosyl-L-methionine <-> S-Adenosyl-L-homocysteine + Deacetoxyvindoline + proton  (cytosol)
   Genes: WP_000805445.1 or WKG_RS22385

6. S-Adenosyl-L-methionine:5,7,4-trihydroxyflavone 4-O-methyltransferase
   S-Adenosyl-L-methionine + Apigenin <-> Acacetin + S-Adenosyl-L-homocysteine + proton  (cytosol)
   Genes: WKG_RS13915 or WP_000098911.1

7. hydroxycinnamoyl-CoA:anthocyanidin 3,5-diglucoside 5-O-glucoside-6-O-hydroxycinnamoyltransferase
   Caffeoyl-CoA + Pelargonidin 3,5-di-beta-D-glucoside <-> Coenzyme A + proton + Pelargonidin 3-glucoside 5-caffeoylglucoside  (cytosol)
   Genes: WKG_RS03440

8. hydroxycinnamoyl-CoA:anthocyanidin 3,5-diglucoside 5-O-glucoside-6-O-hydroxycinnamoyltransferase
   Caffeoyl-CoA + Delphinidin 3,5-diglucoside <-> Coenzyme A + Delphinidin 3-glucoside 5-caffoyl-glucoside + proton  (cytosol)
   Genes: WKG_RS03440

9. hydroxycinnamoyl-CoA:anthocyanidin 3,5-diglucoside 5-O-glucoside-6-O-hydroxycinnamoyltransferase
   4-coumaroyl-CoA(4-) + Pelargonidin 3,5-di-beta-D-glucoside <-> Pelargonidin 3-O-beta-D-glucoside 5-O-(6-coumaroyl-beta-D-glucoside) + Coenzyme A  (cytosol)
   Genes: WKG_RS03440

10. hydroxycinnamoyl-CoA:anthocyanidin 3,5-diglucoside 5-O-glucoside-6-O-hydroxycinnamoyltransferase
   4-coumaroyl-CoA(4-) + Delphinidin 3,5-diglucoside <-> Delphinidin 3-O-beta-D-glucoside 5-O-(6-coumaroyl-beta-D-glucoside) + Coenzyme A  (cytosol)
   Genes: WKG_RS03440

11. hydroxycinnamoyl-CoA:anthocyanidin 3,5-diglucoside 5-O-glucoside-6-O-hydroxycinnamoyltransferase
   Caffeoyl-CoA + Cyanin <-> Cyanidin 3-glucoside 5-caffeoylglucoside + Coenzyme A + proton  (cytosol)
   Genes: WKG_RS03440

12. hydroxycinnamoyl-CoA:anthocyanidin 3,5-diglucoside 5-O-glucoside-6-O-hydroxycinnamoyltransferase
   4-coumaroyl-CoA(4-) + Cyanin <-> Cyanidin 3-O-beta-D-glucoside 5-O-(6-coumaroyl-beta-D-glucoside) + Coenzyme A  (cytosol)
   Genes: WKG_RS03440

13. Kievitone-hydrate hydro-lyase
   Kievitone hydrate <-> Water + Kievitone  (cytosol)
   Genes: WKG_RS16525

14. 4-Methylumbelliferyl-acetate acylhydrolase
   4-Methylumbelliferyl acetate + Water <-> Acetate + proton + Hymecromone  (cytosol)
   Genes: WKG_RS20570 or WP_000801846.1

15. Malonyl-CoA:anthranilate N-malonyltransferase
   anthranilate + Malonyl-CoA <-> Coenzyme A + N-Malonylanthranilate  (cytosol)
   Genes: WKG_RS22235 or WP_001186650.1

16. (R)-mandelate:NAD+ 2-oxidoreductase
   Nicotinamide adenine dinucleotide + (R)-Mandelate <-> Benzoylformate + proton + Nicotinamide adenine dinucleotide - reduced  (cytosol)
   Genes: WP_000799956.1 or WP_001289162.1 or WKG_RS05040

17. quercetin:oxygen 2,3-oxidoreductase (decyclizing)
   O2 + Quercetin <-> 2-Protocatechoylphloroglucinolcarboxylate + carbon monoxide  (cytosol)
   Genes: WP_000639066.1

18. (R)-(+)-Citronellal:NAD+ Oxidoreductase
   Water + Nicotinamide adenine dinucleotide + (R)-(+)-Citronellal <-> Citronellate + 2 proton + Nicotinamide adenine dinucleotide - reduced  (cytosol)
   Genes: WP_000799956.1 or WP_001289162.1 or WKG_RS05040

19. (S)-(-)-Citronellal:NAD+ Oxidoreductase
   Water + Nicotinamide adenine dinucleotide + (S)-3,7-Dimethyloct-6-enal <-> Citronellate + 2 proton + Nicotinamide adenine dinucleotide - reduced  (cytosol)
   Genes: WKG_RS05040 or WP_001289162.1 or WP_000799956.1

20. thiomorpholine-3-carboxylate:NADP+ 5,6-oxidoreductase
   Nicotinamide adenine dinucleotide phosphate + Thiomorpholine 3-carboxylate <-> 3,4-Dehydrothiomorpholine-3-carboxylate + proton + Nicotinamide adenine dinucleotide phosphate - reduced  (cytosol)
   Genes: WKG_RS18165 or WP_001028096.1

21. thiomorpholine-3-carboxylate:NAD+ 5,6-oxidoreductase
   Nicotinamide adenine dinucleotide + Thiomorpholine 3-carboxylate <-> 3,4-Dehydrothiomorpholine-3-carboxylate + proton + Nicotinamide adenine dinucleotide - reduced  (cytosol)
   Genes: WP_001028096.1 or WKG_RS18165

22. violaxanthin-neoxanthin isomerase (epoxide-opening)
   Violaxanthin <-> Neoxanthin  (cytosol)
   Genes: WKG_RS19085 or WKG_RS23040

23. violaxanthin-neoxanthin isomerase (epoxide-opening)
   9-cis-Neoxanthin <-> 9-cis-Violaxanthin  (cytosol)
   Genes: WKG_RS23040 or WKG_RS19085

Genes: WKG_RS08195, WP_000816232.1, WKG_RS10910, WKG_RS03440, WKG_RS16525, WKG_RS20570, WP_000801846.1, WKG_RS22235, WP_001186650.1, WP_000805445.1, WKG_RS22385, WP_000799956.1, WP_001289162.1, WKG_RS05040, WP_000639066.1, WKG_RS13915, WP_000098911.1, WKG_RS18165, WP_001028096.1, WKG_RS19085, WKG_RS23040